One subsystem of AGORA2 Moraxella catarrhalis 25240, a genome-scale metabolic model of Moraxella catarrhalis 25240, version 2.01: 8 reactions and 6 genes.
Reactions are grouped by the subsystem they have in other AGORA2 strains.

1. 4-amino-5-hydroxymethyl-2-methylpyrimidine synthetase
   5-amino-1-(5-phospho-D-ribosyl)imidazole + H2O => 4-Amino-5-hydroxymethyl-2-methylpyrimidine + glycolaldehyde + 0.5 O2 + phosphate  (cytoplasm)
   Genes: Moraxella_catarrhalis_25240__.RAST.CDS.75

2. hydroxymethylpyrimidine kinase (ATP), EC 2.7.1.49
   4-Amino-5-hydroxymethyl-2-methylpyrimidine + ATP => 4-Amino-2-methyl-5-phosphomethylpyrimidine + ADP + H+  (cytoplasm)
   Genes: Moraxella_catarrhalis_25240__.RAST.CDS.385

3. phosphomethylpyrimidine kinase, EC 2.7.4.7
   4-Amino-2-methyl-5-phosphomethylpyrimidine + ATP => 2-Methyl-4-amino-5-hydroxymethylpyrimidine diphosphate + ADP  (cytoplasm)
   Genes: Moraxella_catarrhalis_25240__.RAST.CDS.385

4. thiamine-phosphate diphosphorylase, EC 2.5.1.3
   2-Methyl-4-amino-5-hydroxymethylpyrimidine diphosphate + 4-Methyl-5-(2-phosphoethyl)-thiazole + H+ => Diphosphate + Thiamin monophosphate  (cytoplasm)
   Genes: Moraxella_catarrhalis_25240__.RAST.CDS.1008

5. thiamine-phosphate kinase, EC 2.7.4.16
   ATP + Thiamin monophosphate => ADP + Thiamine diphosphate  (cytoplasm)
   Genes: Moraxella_catarrhalis_25240__.RAST.CDS.204

6. 4-amino-2-methyl-5-phosphomethylpyrimidine synthetase
   5-amino-1-(5-phospho-D-ribosyl)imidazole + H2O + NAD+ => 4-Amino-2-methyl-5-phosphomethylpyrimidine + 2 Formate + 3 H+ + NADH  (cytoplasm)

7. thiazole phosphate synthesis
   ATP + L-cysteine + 1-deoxy-D-xylulose 5-phosphate + L-tyrosine => 4-Hydroxy-benzyl alcohol + 4-Methyl-5-(2-phosphoethyl)-thiazole + L-alanine + AMP + CO2 + H2O + H+ + Diphosphate  (cytoplasm)
   Genes: unknown genes and Moraxella_catarrhalis_25240__.RAST.CDS.841 and Moraxella_catarrhalis_25240__.RAST.CDS.585 and unknown gene

8. Thiamin Pyrophosphokinase (Ec 2.7.6.2)
   ATP + Thiamin => AMP + H+ + Thiamine diphosphate  (cytoplasm)

Genes: Moraxella_catarrhalis_25240__.RAST.CDS.75, Moraxella_catarrhalis_25240__.RAST.CDS.385, Moraxella_catarrhalis_25240__.RAST.CDS.841, Moraxella_catarrhalis_25240__.RAST.CDS.585, Moraxella_catarrhalis_25240__.RAST.CDS.204, Moraxella_catarrhalis_25240__.RAST.CDS.1008

Subsystem: Thiamine metabolism